Xylan Metabolism in Bacillus sinesaloumensis Marseille P3516
Subsystem of EMBL GEMs Bacillus sinesaloumensis Marseille P3516, a genome-scale metabolic model of Bacillus sinesaloumensis Marseille P3516. It holds 6 reactions and 4 genes.
The model file names no subsystems; reactions are grouped by the subsystem or pathway that their identifiers have in BiGG, VMH, KEGG or MetaCyc, so a group may be only a fragment of its pathway.

1. Alpha-glucuronidase, de-branching xylan (GLCURS1)
   H2O + Xylan (4 backbone units, 1 glcur side chain) ⇌ D-Glucuronate + Xylotetraose  (cytosol)
   Genes: WP_077621138.1

2. Exo-xylosidase (XYLOS1)
   3 H2O + Xylotetraose ⇌ 4 D-Xylose  (cytosol)
   Genes: WP_077620640.1 or WP_077620688.1

3. Exo-xylosidase (XYLOS2)
   2 H2O + Xylotriose ⇌ 3 D-Xylose  (cytosol)
   Genes: WP_077620640.1 or WP_077620688.1

4. Exo-xylosidase (XYLOS3)
   H2O + Xylobiose ⇌ 2 D-Xylose  (cytosol)
   Genes: WP_077620640.1 or WP_077620688.1

5. Xylanase (endo-acting) (extracellular) (XYL2e)
   H2O + Xylan (12 backbone units, 3 glcur side chain) → Xylan (4 backbone units, 1 glcur side chain) + Xylan (8 backbone units, 2 glcur side chain)  (extracellular space)
   Genes: WP_077621132.1

6. Xylanase (endo-acting) (extracellular) (XYLe)
   H2O + Xylan (8 backbone units, 2 glcur side chain) → 2 Xylan (4 backbone units, 1 glcur side chain)  (extracellular space)
   Genes: WP_077621132.1

Genes: WP_077621138.1, WP_077621132.1, WP_077620640.1, WP_077620688.1